NT5009 (franciscozorrilla/melanie_screen_GEMs): Glycine, serine, alanine, and threonine metabolism
Organism: an organism or community that the file does not name
3 reactions and 3 genes.
The model file names no subsystems; reactions are grouped by the subsystem or pathway that their identifiers have in BiGG, VMH, KEGG or MetaCyc, so a group may be only a fragment of its pathway.

- L-Homoserine + Nicotinamide adenine dinucleotide <-> L-Aspartate 4-semialdehyde + H+ + Nicotinamide adenine dinucleotide - reduced in the cytosol. HSDx (EC 1.1.1.3), encoded by CP001107_1_628.
- L-Allo-threonine -> Acetaldehyde + Glycine in the cytosol. L-allo-Threonine Aldolase (EC 4.1.2.5), encoded by CP001107_1_972.
- L-Threonine -> Acetaldehyde + Glycine in the cytosol. Threonine aldolase (EC 4.1.2.5), encoded by CP001107_1_2091 or CP001107_1_972.

Genes: CP001107_1_628, CP001107_1_972, CP001107_1_2091